Nucleotide interconversion in Staphylococcus aureus subsp aureus Mu50
Subsystem of AGORA2 Staphylococcus aureus subsp aureus Mu50, a genome-scale metabolic model of Staphylococcus aureus subsp aureus Mu50, version 2.01. It holds 67 reactions and 30 genes.

1. 2,3-Cyclic UMP 3-nucleotidohydrolase, EC 3.1.4.16
   2,3-cyclic UMP(1-) + Water -> 3-UMP(2-) + proton  (cytosol)
   Genes: SAV_RS05525 or SAV_RS00870

2. 2,3-Cyclic CMP 3-nucleotidohydrolase, EC 3.1.4.16
   2,3-Cyclic CMP + Water -> 3-cmp + proton  (cytosol)
   Genes: SAV_RS05525 or SAV_RS00870

3. 2,3-Cyclic AMP 3-nucleotidohydrolase, EC 3.1.4.16
   2,3-Cyclic AMP + Water -> 3-AMP(2-) + proton  (cytosol)
   Genes: SAV_RS00870 or SAV_RS05525

4. 2,3-Cyclic GMP 3-nucleotidohydrolase, EC 3.1.4.16
   2,3-Cyclic GMP + Water -> 3-GMP + proton  (cytosol)
   Genes: SAV_RS05525 or SAV_RS00870

5. Adenylate Kinase, EC 2.7.4.3
   AMP + ATP <-> 2 ADP  (cytosol)
   Genes: 158878.14.2304_17.peg

6. adenylate kinase (Inorganic triphosphate), EC 2.7.4.3
   AMP + triphosphate(5-) <-> ADP + Diphosphate  (cytosol)
   Genes: SAV_RS12170

7. Adentylate Kinase (GTP), EC 2.7.4.10, 2.7.4.4
   AMP + GTP <-> ADP + GDP  (cytosol)
   Genes: 158878.14.2304_17.peg

8. Adenylate Cyclase, EC 4.6.1.1
   ATP -> 3,5-cyclic AMP(1-) + Diphosphate  (cytosol)
   Genes: SAV_RS05425 or SAV_RS05425

9. ADPribose Diphosphatase, EC 3.6.1.13
   ADPribose + Water -> AMP + 2 proton + alpha-D-Ribose 5-phosphate  (cytosol)
   Genes: SAV_RS08085

10. 3, 5-Bisphosphate Nucleotidase, EC 3.1.3.7, 3.1.3.97
   Water + adenosine 3,5-bismonophosphate(4-) -> AMP + hydrogenphosphate  (cytosol)

11. ATPcytidine 5-Phosphotransferase, EC 2.7.1.213, 2.7.1.48
   ATP + Cytidine -> ADP + CMP + proton  (cytosol)
   Genes: SAV_RS08660

12. cytidine kinase (GTP), EC 2.7.1.213, 2.7.1.48
   Cytidine + GTP -> CMP + GDP + proton  (cytosol)
   Genes: SAV_RS08660

13. Cytidylate Kinase (CMP), EC 2.7.4.14, 2.7.4.25
   ATP + CMP <-> ADP + CDP  (cytosol)
   Genes: SAV_RS07965

14. adenylate kinase (CTP)
   AMP + CTP <-> ADP + CDP  (cytosol)
   Genes: 158878.14.2304_17.peg

15. Nucleoside-Diphosphate Kinase (ATP:CDP), EC 2.7.4.6
   ATP + CDP <-> ADP + CTP  (cytosol)
   Genes: SAV_RS07905

16. ribonucleoside-triphosphate reductase (CTP), EC 1.17.4.2
   CTP + Reduced thioredoxin -> dCTP + Water + Oxidized thioredoxin  (cytosol)
   Genes: SAV_RS14280

17. adenylate kinase (dCTP)
   AMP + dCTP <-> ADP + dCDP  (cytosol)
   Genes: 158878.14.2304_17.peg

18. Cytidylate Kinase (dCMP), EC 2.7.4.13, 2.7.4.14, 2.7.4.25
   ATP + dCMP <-> ADP + dCDP  (cytosol)
   Genes: SAV_RS07965

19. Nucleoside-Diphosphate Kinase (ATP:dCDP), EC 2.7.4.6
   ATP + dCDP <-> ADP + dCTP  (cytosol)
   Genes: SAV_RS07905

20. Ribonucleoside-Diphosphate Reductase (CDP), EC 1.17.4.1
   CDP + Reduced thioredoxin -> dCDP + Water + Oxidized thioredoxin  (cytosol)
   Genes: SAV_RS04010 and SAV_RS04020 and SAV_RS04015

21. Deoxyuridine Kinase (ATP:Deoxyuridine), EC 2.7.1.145, 2.7.1.21
   ATP + Deoxyuridine -> ADP + dUMP + proton  (cytosol)
   Genes: SAV_RS11590

22. Thymidylate Synthase, EC 2.1.1.45
   dUMP + 5,10-Methylenetetrahydrofolate -> 7,8-Dihydrofolate + dTMP  (cytosol)
   Genes: 158878.14.1466_20.peg

23. DTMP Kinase, EC 2.7.4.12, 2.7.4.13, 2.7.4.9
   ATP + dTMP -> ADP + dTDP  (cytosol)
   Genes: SAV_RS02640

24. adenylate kinase (dTTP)
   AMP + dTTP <-> ADP + dTDP  (cytosol)
   Genes: 158878.14.2304_17.peg

25. Nucleoside-Diphosphate Kinase (ATP:dTDP), EC 2.7.4.6
   ATP + dTDP <-> ADP + dTTP  (cytosol)
   Genes: SAV_RS07905

26. Deoxyuridine Phosphorylase, EC 2.4.2.1, 2.4.2.2, 2.4.2.3, 2.4.2.4
   Deoxyuridine + hydrogenphosphate <-> 2-Deoxy-D-ribose 1-phosphate + uracil  (cytosol)
   Genes: (SAV_RS00825 or SAV_RS11690) or SAV_RS11675

27. Inosine hydrolase, EC 3.2.2.8
   Water + Inosine -> Hypoxanthine + D-ribose  (cytosol)
   Genes: SAV_RS01380

28. Nucleoside-Diphosphate Kinase (ATP:GDP), EC 2.7.4.6
   ATP + GDP <-> ADP + GTP  (cytosol)
   Genes: SAV_RS07905

29. Nucleoside-Diphosphate Kinase (ATP:UDP), EC 2.7.4.6
   ATP + UDP <-> ADP + UTP  (cytosol)
   Genes: 158878.14.1512_16.peg

30. CTP Synthase (NH3), EC 6.3.4.2
   ATP + Ammonium + UTP -> ADP + CTP + 2 proton + hydrogenphosphate  (cytosol)
   Genes: SAV_RS11630

31. UTPcytidine 5-phosphotransferase, EC 2.7.1.48
   Cytidine + UTP -> CMP + proton + UDP  (cytosol)
   Genes: SAV_RS08660

32. ribonucleoside-triphosphate reductase (UTP), EC 1.17.4.2
   Reduced thioredoxin + UTP -> dUTP + Water + Oxidized thioredoxin  (cytosol)
   Genes: SAV_RS14280

33. adenylate kinase (dUTP)
   AMP + dUTP <-> ADP + dUDP  (cytosol)
   Genes: 158878.14.2304_17.peg

34. Nucleoside-Diphosphate Kinase (ATP:dUDP), EC 2.7.4.6
   ATP + dUDP <-> ADP + dUTP  (cytosol)
   Genes: SAV_RS07905

35. Uridine triphosphate:AMP phosphotransferase, EC 2.7.4.10
   AMP + UTP <-> ADP + UDP  (cytosol)
   Genes: 158878.14.2304_17.peg

36. 5-Nucleotidase (AMP), EC 3.1.3.5
   AMP + Water -> Adenosine + hydrogenphosphate  (cytosol)
   Genes: SAV_RS00270

37. Purine-Nucleoside Phosphorylase (Adenosine), EC 2.4.2.1
   Adenosine + hydrogenphosphate <-> Adenine + alpha-D-Ribose 1-phosphate  (cytosol)
   Genes: SAV_RS11690 or SAV_RS00825

38. Purine-Nucleoside Phosphorylase (Xanthosine), EC 2.4.2.-, 2.4.2.1
   hydrogenphosphate + xanthosine <-> alpha-D-Ribose 1-phosphate + Xanthine  (cytosol)
   Genes: SAV_RS00825 or SAV_RS11690

39. Ribonucleoside-Diphosphate Reductase (ADP), EC 1.17.4.1
   ADP + Reduced thioredoxin -> dADP + Water + Oxidized thioredoxin  (cytosol)
   Genes: SAV_RS04020 and SAV_RS04015 and SAV_RS04010

40. adenylate kinase (dATP)
   AMP + dATP <-> ADP + dADP  (cytosol)
   Genes: 158878.14.2304_17.peg

41. guanylate kinase (GMPdATP), EC 2.7.4.8
   dATP + GMP <-> dADP + GDP  (cytosol)
   Genes: SAV_RS06520

42. Nucleoside-Diphosphate Kinase (ATP:dADP), EC 2.7.4.6
   ATP + dADP <-> ADP + dATP  (cytosol)
   Genes: SAV_RS07905

43. ATP:AMP Phosphotransferase Ec:2.7.4.11
   ATP + dAMP(2-) <-> ADP + dADP  (cytosol)
   Genes: SAV_RS12170

44. Ribonucleoside-Diphosphate Reductase (GDP), EC 1.17.4.1
   GDP + Reduced thioredoxin -> dGDP + Water + Oxidized thioredoxin  (cytosol)
   Genes: SAV_RS04010 and SAV_RS04015 and SAV_RS04020

45. adenylate kinase (dGTP)
   AMP + dGTP <-> ADP + dGDP  (cytosol)
   Genes: 158878.14.2304_17.peg

46. Deoxyguanylate Kinase (dGMP:ATP), EC 2.7.4.12, 2.7.4.13, 2.7.4.8
   ATP + dGMP <-> ADP + dGDP  (cytosol)
   Genes: SAV_RS06520

47. Nucleoside-Diphosphate Kinase (ATP:dGDP), EC 2.7.4.6
   ATP + dGDP <-> ADP + dGTP  (cytosol)
   Genes: SAV_RS07905

48. Ribonucleoside-Diphosphate Reductase (UDP), EC 1.17.4.1
   Reduced thioredoxin + UDP -> dUDP + Water + Oxidized thioredoxin  (cytosol)
   Genes: SAV_RS04010 and SAV_RS04015 and SAV_RS04020

49. ribonucleoside-triphosphate reductase (ATP), EC 1.17.4.2
   ATP + Reduced thioredoxin -> dATP + Water + Oxidized thioredoxin  (cytosol)
   Genes: SAV_RS14280

50. ribonucleoside-triphosphate reductase (GTP), EC 1.17.4.2
   GTP + Reduced thioredoxin -> dGTP + Water + Oxidized thioredoxin  (cytosol)
   Genes: SAV_RS14280

51. Thymidine Kinase (ATP:Thymidine), EC 2.7.1.145, 2.7.1.21
   ATP + Thymidine -> ADP + dTMP + proton  (cytosol)
   Genes: SAV_RS11590

52. uridylate kinase (UMP), EC 2.7.4.22
   ATP + UMP -> ADP + UDP  (cytosol)

53. Adenylosuccinate Synthase, EC 6.3.4.4
   L-aspartate + GTP + IMP -> N6-(1,2-Dicarboxyethyl)-AMP + GDP + 2 proton + hydrogenphosphate  (cytosol)
   Genes: 158878.14.17.peg

54. ITPcytidine 5-phosphotransferase, EC 2.7.4.14
   Cytidine + ITP(3-) -> CMP + proton + IDP(3-)  (cytosol)
   Genes: SAV_RS07965

55. Nucleoside-Diphosphate Kinase (ATP:IDP), EC 2.7.4.6
   ATP + IDP(3-) <-> ADP + ITP(3-)  (cytosol)
   Genes: SAV_RS07905

56. Deoxyadenosine Kinase, EC 2.7.1.145, 2.7.1.74, 2.7.1.76
   ATP + 2-deoxyadenosine -> ADP + dAMP(2-) + proton  (cytosol)
   Genes: (SAV_RS03105 or SAV_RS03110) and (SAV_RS03105 or SAV_RS03110)

57. 5-Nucleotidase (dAMP), EC 3.1.3.5, 3.1.3.89
   dAMP(2-) + Water -> 2-deoxyadenosine + hydrogenphosphate  (cytosol)
   Genes: SAV_RS00270

58. Guanylate Kinase (GMP:ATP), EC 2.7.4.8
   ATP + GMP <-> ADP + GDP  (cytosol)
   Genes: SAV_RS06520

59. GMP Reductase, EC 1.7.1.7
   GMP + 2 proton + Nicotinamide adenine dinucleotide phosphate - reduced -> IMP + Nicotinamide adenine dinucleotide phosphate + Ammonium  (cytosol)
   Genes: 158878.14.1375.peg

60. IMP Dehydrogenase, EC 1.1.1.205
   Water + IMP + Nicotinamide adenine dinucleotide -> proton + Nicotinamide adenine dinucleotide - reduced + Xanthosine 5-phosphate  (cytosol)
   Genes: 158878.14.397_19.peg

61. GMP Synthase, EC 6.3.5.2
   ATP + L-glutamine + Water + Xanthosine 5-phosphate -> AMP + L-glutamate + GMP + 2 proton + Diphosphate  (cytosol)
   Genes: 158878.14.396_17.peg

62. 5-Nucleotidase (GMP), EC 3.1.3.5
   GMP + Water -> Guanosine + hydrogenphosphate  (cytosol)
   Genes: SAV_RS00270

63. Guanosine ribohydrolase, EC 3.2.2.1
   Guanosine + Water -> Guanine + D-ribose  (cytosol)
   Genes: SAV_RS01380

64. 5-Nucleotidase (XMP), EC 3.1.3.5
   Water + Xanthosine 5-phosphate -> hydrogenphosphate + xanthosine  (cytosol)
   Genes: SAV_RS00270

65. Xanthosine hydrolase, EC 3.2.2.8
   Water + xanthosine -> D-ribose + Xanthine  (cytosol)
   Genes: SAV_RS01380

66. 5-Nucleotidase (dGMP), EC 3.1.3.5, 3.1.3.89
   dGMP + Water -> Deoxyguanosine + hydrogenphosphate  (cytosol)
   Genes: SAV_RS00270

67. ATP:Deoxyguanosine 5-Phosphotransferase, EC 2.7.1.113
   ATP + Deoxyguanosine -> ADP + dGMP + proton  (cytosol)
   Genes: (SAV_RS03105 or SAV_RS03110) and (SAV_RS03110 or SAV_RS03105)

Genes: SAV_RS05525, SAV_RS00870, 158878.14.2304_17.peg, SAV_RS12170, SAV_RS05425, SAV_RS08085, 158878.14.17.peg, SAV_RS11630, SAV_RS08660, SAV_RS07965, SAV_RS03105, SAV_RS03110, SAV_RS06520, SAV_RS02640, SAV_RS11590, SAV_RS00825, SAV_RS11690, SAV_RS11675, 158878.14.1375.peg, 158878.14.396_17.peg, SAV_RS01380, 158878.14.397_19.peg, SAV_RS07905, 158878.14.1512_16.peg, SAV_RS00270, SAV_RS04020, SAV_RS04015, SAV_RS04010, SAV_RS14280, 158878.14.1466_20.peg